. (ModelSEED/MicrobiomeNotebooks): Lysine biosynthesis
Organism: Bifidobacterium catenulatum DSM 16992 = JCM 1194 = LMG 11043
12 reactions and 9 genes.
The model file names no subsystems; reactions are grouped by the subsystem or pathway that their identifiers have in BiGG, VMH, KEGG or MetaCyc, so a group may be only a fragment of its pathway.

1. N-Succinyl-L-2,6-diaminoheptanedioate:2-oxoglutarate amino-transferase, EC 2.6.1.17
   2-Oxoglutarate + N-Succinyl-L-2,6-diaminopimelate <-> L-Glutamate + N-Succinyl-L-2-amino-6-oxopimelate  (cytosol)
   Genes: GMHOLO_01460 or GMHOLO_01460

2. UDP-N-acetylmuramoyl-L-alanyl-D-glutamyl-meso-2,6-diaminoheptanedioate:D-alanyl-D-alanine ligase(ADP-forming), EC 6.3.2.10, 6.3.2.15
   ATP + Ala-Ala + UDP-N-acetylmuramoyl-L-alanyl-D-gamma-glutamyl-meso-2-6-diaminopimelate -> ADP + Phosphate + H+ + UDP-N-acetylmuramoyl-L-alanyl-D-glutamyl-6-carboxy-L-lysyl-D-alanyl- D-alanine  (cytosol)
   Genes: GMHOLO_06315

3. N-Succinyl-LL-2,6-diaminoheptanedioate amidohydrolase, EC 3.5.1.18
   H2O + N-Succinyl-L-2,6-diaminopimelate <-> Succinate + LL-2,6-Diaminopimelate  (cytosol)
   Genes: GMHOLO_01145 or (GMHOLO_05520 and GMHOLO_01145)

4. LL-2,6-Diaminoheptanedioate 2-epimerase, EC 5.1.1.7
   LL-2,6-Diaminopimelate <-> meso-2,6-Diaminopimelate  (cytosol)
   Genes: GMHOLO_06610

5. meso-2,6-diaminoheptanedioate carboxy-lyase (L-lysine-forming), EC 4.1.1.20
   H+ + meso-2,6-Diaminopimelate -> CO2 + L-Lysine  (cytosol)
   Genes: GMHOLO_07600

6. L-aspartate-4-semialdehyde hydro-lyase [adding pyruvate and cyclizing; (2S,4S)-4-hydroxy-2,3,4,5-tetrahydrodipicolinate-forming], EC 4.3.3.7
   Pyruvate + L-Aspartate4-semialdehyde -> H2O + H+ + (2S,4S)-4-Hydroxy-2,3,4,5-tetrahydrodipicolinate  (cytosol)
   Genes: GMHOLO_06980

7. 2,3,4,5-tetrahydrodipicolinate:NADP+ 4-oxidoreductase
   H2O + NADP + tetrahydrodipicolinate <-> NADPH + H+ + (2S,4S)-4-Hydroxy-2,3,4,5-tetrahydrodipicolinate  (cytosol)
   Genes: GMHOLO_06990

8. 2,3,4,5-tetrahydrodipicolinate:NAD+ 4-oxidoreductase, EC 1.17.1.8
   H2O + NAD + tetrahydrodipicolinate <-> NADH + H+ + (2S,4S)-4-Hydroxy-2,3,4,5-tetrahydrodipicolinate  (cytosol)
   Genes: GMHOLO_06990

9. rxn03012, EC 3.5.99.-
   L-2-Amino-6-oxopimelate -> H2O + H+ + tetrahydrodipicolinate  (cytosol)

10. Succinyl-CoA:2,3,4,5-tetrahydropyridine-2,6-dicarboxylate N-succinyltransferase, EC 2.3.1.117
   H2O + Succinyl-CoA + tetrahydrodipicolinate -> CoA + N-Succinyl-L-2-amino-6-oxopimelate  (cytosol)
   Genes: GMHOLO_02315

11. 2,3,4,5-Tetrahydrodipicolinate:NADP+ oxidoreductase, EC 1.3.1.26
   NADP + tetrahydrodipicolinate <-> NADPH + H+ + Dihydrodipicolinate  (cytosol)
   Genes: GMHOLO_06990

12. L-2-Aminoadipate:2-oxoglutarate aminotransferase, EC 2.6.1.39
   L-2-Aminoadipate + 2-Oxoglutarate -> 2-Oxoadipate + L-Glutamate  (cytosol)

Genes: GMHOLO_06610, GMHOLO_07600, GMHOLO_01460, GMHOLO_06315, GMHOLO_02315, GMHOLO_06990, GMHOLO_01145, GMHOLO_05520, GMHOLO_06980